BIN_10 (celawson87/reverseEcology): One carbon pool by folate
Organism: an organism or community that the file does not name
5 reactions and 3 genes.
The model file names no subsystems; reactions are grouped by the subsystem or pathway that their identifiers have in BiGG, VMH, KEGG or MetaCyc, so a group may be only a fragment of its pathway.

1. 5-methyltetrahydrofolate:NADP+ oxidoreductase (rxn00910_c), EC 1.5.1.20
   NADP + 5-Methyltetrahydrofolate ⇌ NADPH + H+ + 5-10-Methylenetetrahydrofolate  (cytosol)
   Genes: BIN_10_CDS_1823

2. 5-methyltetrahydrofolate:NAD+ oxidoreductase (rxn04954_c), EC 1.5.1.20
   NAD + 5-Methyltetrahydrofolate ⇌ NADH + H+ + 5-10-Methylenetetrahydrofolate  (cytosol)
   Genes: BIN_10_CDS_1823

3. 5,10-methylenetetrahydrofolate:NADP+ oxidoreductase (rxn00907_c), EC 1.5.1.5
   NADP + 5-10-Methylenetetrahydrofolate ⇌ NADPH + 5-10-Methenyltetrahydrofolate  (cytosol)
   Genes: BIN_10_CDS_1594 and BIN_10_CDS_1594

4. 5,10-Methenyltetrahydrofolate 5-hydrolase(decyclizing) (rxn01211_c), EC 3.5.4.9
   H2O + 5-10-Methenyltetrahydrofolate ⇌ H+ + 10-Formyltetrahydrofolate  (cytosol)
   Genes: BIN_10_CDS_1594 and BIN_10_CDS_1594

5. 5-Formyltetrahydrofolate cyclo-ligase (ADP-forming) (rxn01653_c), EC 6.3.3.2
   ATP + 5-Formyltetrahydrofolate → ADP + Phosphate + 5-10-Methenyltetrahydrofolate  (cytosol)
   Genes: BIN_10_CDS_1675

Genes: BIN_10_CDS_1823, BIN_10_CDS_1594, BIN_10_CDS_1675